One subsystem of AGORA2 Bacillus cereus BAG2O 2, a genome-scale metabolic model of Bacillus cereus BAG2O 2, version 2.01: 12 reactions and 26 genes.

1. S-Alkyl-L-cysteine S-oxide alkyl-sulfenate-lyase
   S-Alkyl-L-cysteine S-oxide <-> 2-aminoacrylic acid + Alkyl sulfenate  (cytosol)
   Genes: WP_001201921.1 or ICQ_RS23300 or ICQ_RS20150 or WP_001175861.1 or WP_000122270.1

2. Adenosine phosphosulfate reductase (Menaquinol), EC 1.8.4.8
   Menaquinol 8 + Phosphoadenosine phosphosulfate -> 2 H+ + Menaquinone 8 + adenosine 3,5-bismonophosphate(4-) + Sulfite  (cytosol)
   Genes: 1053177.3.1258_12.peg

3. Sulfite reductase (ferredoxin), EC 1.8.7.1
   3 Oxidized ferredoxin + 3 H2O + Hydrogen sulfide <-> 3 Reduced ferredoxin + 2 H+ + Sulfite  (cytosol)
   Genes: ICQ_RS06320

4. sulfite reductase (NADPH2), EC 1.8.1.2
   5 H+ + 3 NADPH + Sulfite -> 3 H2O + Hydrogen sulfide + 3 NADP+  (cytosol)
   Genes: 1053177.3.4614_15.peg

5. Thiosulfate thiol sulfurtransferase
   2 Reduced glutathione + thiosulfate(2-) <-> Oxidized glutathione + Hydrogen sulfide + Sulfite  (cytosol)
   Genes: WP_001020759.1 or WP_000973784.1 or WP_000439899.1 or ICQ_RS20840 or ICQ_RS21010

6. thiol-containing-reductant:hydroperoxide oxidoreductase
   2 Aryl thiol + Hydroperoxide <-> H2O + alcohol + Oxidized thiol-containing reductant (R-S-S-R)  (cytosol)
   Genes: WP_000924420.1 or WP_000633719.1

7. 2-mercaptoethanesulfonate,acetoacetate:NADP+ oxidoreductase
   Acetoacetate + Coenzyme M + NADP+ <-> CO2 + NADPH + 2-(2-Oxopropylthio)ethanesulfonate  (cytosol)
   Genes: WP_001288066.1

8. S-Methyl-3-phospho-1-thio-D-glycerate phosphohydrolase
   H2O + S-Methyl-3-phospho-1-thio-D-glycerate <-> H+ + S-Methyl-1-thio-D-glycerate + phosphate  (cytosol)
   Genes: WP_000101565.1 or WP_001024225.1

9. Sulfoacetaldehyde acetyltransferase, EC 2.3.3.15
   phosphate + Sulfoacetaldehyde -> Acetyl phosphate + H+ + Sulfite  (cytosol)
   Genes: ICQ_RS10680

10. FMN-dependent monooxygenase taurine
   Reduced FMN + O2 + Taurine -> Aminoacetaldehyde + FMN + H2O + H+ + Sulfite  (cytosol)
   Genes: WP_000404867.1 or ICQ_RS13535

11. AMP,sulfite:thioredoxin-disulfide oxidoreductase(adenosine-5-phosphosulfate-forming), EC 1.8.4.10
   H2O + Phosphoadenosine phosphosulfate + Reduced thioredoxin -> AMP + 2 H+ + phosphate + Sulfite + Oxidized thioredoxin  (cytosol)
   Genes: ICQ_RS06305 and ICQ_RS06305

12. Thioredoxin reductase (EC 1.8.1.9)
   H+ + NADPH + Oxidized thioredoxin <-> NADP+ + Reduced thioredoxin  (cytosol)
   Genes: ICQ_RS01335 or ICQ_RS24520 or ICQ_RS23400 or ICQ_RS06660

Genes: WP_001201921.1, ICQ_RS23300, ICQ_RS20150, WP_001175861.1, WP_000122270.1, 1053177.3.1258_12.peg, ICQ_RS06320, WP_000924420.1, WP_000633719.1, WP_001288066.1, WP_000101565.1, WP_001024225.1, ICQ_RS06305, ICQ_RS10680, 1053177.3.4614_15.peg, WP_000404867.1, ICQ_RS13535, ICQ_RS01335, ICQ_RS24520, ICQ_RS23400, ICQ_RS06660, WP_001020759.1, WP_000973784.1, WP_000439899.1, ICQ_RS20840, ICQ_RS21010

Subsystem: Sulfur metabolism